Escherichia coli (bioasp/precursor): Lipid A-core biosynthesis (E. coli K-12)
Organism: Escherichia coli
10 reactions.
The model file names no subsystems; reactions are grouped by the subsystem or pathway that their identifiers have in BiGG, VMH, KEGG or MetaCyc, so a group may be only a fragment of its pathway.

1. heptosyltransferase I (LPS core synthesis) (RXN0-5118)
   ADP-L-glycero-β-D-manno-heptose + KDO2-lipid A → heptosyl-KDO2-lipid A + ADP  (NA)

2. heptosyltransferase II (LPS core synthesis) (RXN0-5061)
   heptosyl-KDO2-lipid A + ADP-L-glycero-β-D-manno-heptose → ADP + heptosyl2-KDO2-lipid A  (NA)

3. RXN0-5120
   heptosyl2-KDO2-lipid A → glucosyl-heptosyl2-KDO2-lipid A  (NA)

4. RXN0-5121
   glucosyl-heptosyl2-KDO2-lipid A → glucosyl-heptosyl2-KDO2-lipid A-phosphate  (NA)

5. RXN0-5122
   glucosyl-heptosyl2-KDO2-lipid A-phosphate + ADP-L-glycero-β-D-manno-heptose → glucosyl-heptosyl3-KDO2-lipid A-phosphate + ADP  (NA)

6. RXN0-5123
   glucosyl-heptosyl3-KDO2-lipid A-phosphate → glucosyl-heptosyl3-KDO2-lipid A-bisphosphate  (NA)

7. RXN0-5124
   glucosyl-heptosyl3-KDO2-lipid A-bisphosphate → galactosyl-glucosyl-heptosyl3-KDO2-lipid A-bisphosphate  (NA)

8. RXN0-5125
   galactosyl-glucosyl-heptosyl3-KDO2-lipid A-bisphosphate → galactosyl-glucosyl2-heptosyl3-KDO2-lipid A-bisphosphate  (NA)

9. RXN0-5126
   galactosyl-glucosyl2-heptosyl3-KDO2-lipid A-bisphosphate → galactosyl-glucosyl3-heptosyl3-KDO2-lipid A-bisphosphate  (NA)

10. RXN0-5127
   galactosyl-glucosyl3-heptosyl3-KDO2-lipid A-bisphosphate + ADP-L-glycero-β-D-manno-heptose → Lipid A-core + ADP  (NA)